KBase model GCF_000196395.1: Pentose phosphate pathway
Organism: Aeromonas salmonicida subsp. salmonicida A449
13 reactions and 11 genes.
The model file names no subsystems; reactions are grouped by the subsystem or pathway that their identifiers have in BiGG, VMH, KEGG or MetaCyc, so a group may be only a fragment of its pathway.

1. ATP:D-ribose 5-phosphotransferase (rxn00772_c0), EC 2.7.1.15
   ATP + D-Ribose ⇌ ADP + H+ + ribose-5-phosphate  (cytosol)
   Genes: ASA_RS09850

2. D-ribose-5-phosphate aldose-ketose-isomerase (rxn00777_c0), EC 5.3.1.6
   ribose-5-phosphate ⇌ D-Ribulose5-phosphate  (cytosol)
   Genes: ASA_RS08230

3. D-Ribulose-5-phosphate 3-epimerase (rxn01116_c0), EC 5.1.3.1
   D-Ribulose5-phosphate ⇌ D-Xylulose5-phosphate  (cytosol)
   Genes: ASA_RS05720

4. Sedoheptulose-7-phosphate:D-glyceraldehyde-3-phosphate glycolaldehyde transferase (rxn01200_c0), EC 2.2.1.1
   Glyceraldehyde3-phosphate + Sedoheptulose7-phosphate ⇌ ribose-5-phosphate + D-Xylulose5-phosphate  (cytosol)
   Genes: ASA_RS06110

5. ATP:D-ribose-5-phosphate diphosphotransferase (rxn00770_c0), EC 2.7.6.1
   ATP + ribose-5-phosphate ⇌ AMP + H+ + PRPP  (cytosol)
   Genes: ASA_RS05940

6. D-Ribose 1,5-phosphomutase (rxn00778_c0), EC 5.4.2.2, 5.4.2.7
   Ribose 1-phosphate ⇌ ribose-5-phosphate  (cytosol)
   Genes: ASA_RS18130

7. 2-Deoxy-D-ribose 1-phosphate 1,5-phosphomutase (rxn01986_c0), EC 5.4.2.7
   deoxyribose-1-phosphate ⇌ deoxyribose-5-phosphate  (cytosol)
   Genes: ASA_RS18130

8. 2-deoxy-D-ribose-5-phosphate acetaldehyde-lyase (D-glyceraldehyde-3-phosphate-forming) (rxn00784_c0), EC 4.1.2.4
   deoxyribose-5-phosphate ⇌ Acetaldehyde + Glyceraldehyde3-phosphate  (cytosol)
   Genes: ASA_RS18140

9. 2-dehydro-3-deoxy-D-gluconate-6-phosphate D-glyceraldehyde-3-phosphate-lyase (rxn03884_c0), EC 4.1.2.-, 4.1.2.14
   2-Keto-3-deoxy-6-phosphogluconate ⇌ Pyruvate + Glyceraldehyde3-phosphate  (cytosol)
   Genes: ASA_RS20335

10. sedoheptulose-7-phosphate:D-glyceraldehyde-3-phosphate glyceronetransferase (rxn01333_c0), EC 2.2.1.2
   Glyceraldehyde3-phosphate + Sedoheptulose7-phosphate ⇌ D-fructose-6-phosphate + D-Erythrose4-phosphate  (cytosol)
   Genes: ASA_RS06025

11. Deoxyribokinase (rxn01987_c0), EC 2.7.1.15
   ADP + H+ + deoxyribose-5-phosphate ⇌ ATP + Thyminose  (cytosol)
   Genes: ASA_RS09850

12. ATP:D-Gluconate 6-phosphotransferase (rxn01275_c0), EC 2.7.1.12
   ATP + GLCN ⇌ ADP + H+ + 6-Phospho-D-gluconate  (cytosol)
   Genes: ASA_RS20345

13. 6-Phospho-D-gluconate hydro-lyase(2-dehydro-3-deoxy-6-phospho-D-gluconate-forming) (rxn01477_c0), EC 4.2.1.12
   6-Phospho-D-gluconate → H2O + 2-Keto-3-deoxy-6-phosphogluconate  (cytosol)
   Genes: ASA_RS20340